AGORA2 Staphylococcus aureus M1062: Histidine metabolism
Organism: Staphylococcus aureus M1062
17 reactions and 16 genes.

1. ATP phosphoribosyltransferase, EC 2.4.2.17
   ATP + 5-Phospho-alpha-D-ribose 1-diphosphate -> Diphosphate + 1-(5-Phosphoribosyl)-ATP  (cytosol)
   Genes: 1169262.3.2598_2.peg
   MetaNetX MNXR68424

2. phosphoribosyl-ATP pyrophosphatase, EC 3.6.1.31
   Water + 1-(5-Phosphoribosyl)-ATP -> proton + Diphosphate + 1-(5-Phosphoribosyl)-AMP  (cytosol)
   Genes: 1169262.3.2590_5_4.peg
   MetaNetX MNXR4426

3. phosphoribosyl-AMP cyclohydrolase, EC 3.5.4.19
   Water + 1-(5-Phosphoribosyl)-AMP -> 1-(5-Phosphoribosyl)-5-[(5-phosphoribosylamino)methylideneamino]imidazole-4-carboxamide  (cytosol)
   Genes: 1169262.3.2590_5_4.peg
   MetaNetX MNXR4424

4. 1-(5-phosphoribosyl)-5-[(5-phosphoribosylamino)methylideneamino)imidazole-4-carboxamide isomerase, EC 5.3.1.16
   1-(5-Phosphoribosyl)-5-[(5-phosphoribosylamino)methylideneamino]imidazole-4-carboxamide <-> 5-[(5-phospho-1-deoxyribulos-1-ylamino)methylideneamino]-1-(5-phosphoribosyl)imidazole-4-carboxamide  (cytosol)
   Genes: 1169262.3.2592_6.peg
   MetaNetX MNXR4439

5. Imidazole-glycerol-3-phosphate synthase, EC 2.4.2.-
   L-glutamine + 5-[(5-phospho-1-deoxyribulos-1-ylamino)methylideneamino]-1-(5-phosphoribosyl)imidazole-4-carboxamide -> 5-Amino-1-(5-Phospho-D-ribosyl)imidazole-4-carboxamide + D-erythro-1-(Imidazol-4-yl)glycerol 3-phosphate + L-glutamate + proton  (cytosol)
   Genes: 1169262.3.2593_7.peg
   MetaNetX MNXR31741

6. imidazoleglycerol-phosphate dehydratase, EC 4.2.1.19
   D-erythro-1-(Imidazol-4-yl)glycerol 3-phosphate -> Water + 3-(Imidazol-4-yl)-2-oxopropyl phosphate  (cytosol)
   Genes: 1169262.3.2594_8.peg
   MetaNetX MNXR3090

7. Histidinol-phosphate aminotransferase (EC 2.6.1.9)
   2-Oxoglutarate + L-Histidinol phosphate <-> L-glutamate + 3-(Imidazol-4-yl)-2-oxopropyl phosphate  (cytosol)
   Genes: WUY_RS17060 and WUY_RS07285
   MetaNetX MNXR31722

8. histidinol-phosphatase, EC 3.1.3.15
   Water + L-Histidinol phosphate -> L-Histidinol + hydrogenphosphate  (cytosol)
   MetaNetX MNXR2969

9. histidinol dehydrogenase, EC 1.1.1.23
   Water + L-Histidinol + 2 Nicotinamide adenine dinucleotide -> 3 proton + L-histidine + 2 Nicotinamide adenine dinucleotide - reduced  (cytosol)
   Genes: 1169262.3.2596_15.peg
   MetaNetX MNXR2968

10. Histidase, EC 4.3.1.3
   L-histidine -> Ammonium + Urocanate  (cytosol)
   Genes: WUY_RS17275
   MetaNetX MNXR83116

11. Urocanase, EC 4.2.1.49
   Water + Urocanate -> 4-Imidazolone-5-propanoate  (cytosol)
   Genes: WUY_RS15360
   KEGG R02914; MetaNetX MNXR105150

12. Imidazolonepropionase, EC 3.5.2.7
   4-Imidazolone-5-propanoate + Water -> N-Formimidoyl-L-glutamate + proton  (cytosol)
   Genes: WUY_RS15355
   Rhea 23663; KEGG R02288; MetaNetX MNXR100896

13. formimidoylglutamase, EC 3.5.3.8
   N-Formimidoyl-L-glutamate + Water + proton -> Formamide + L-glutamate  (cytosol)
   Genes: WUY_RS15375
   MetaNetX MNXR33152

14. L-histidinol:NAD+ oxidoreductase
   L-Histidinol + Nicotinamide adenine dinucleotide <-> proton + L-Histidinal + Nicotinamide adenine dinucleotide - reduced  (cytosol)
   Genes: WUY_RS17065
   MetaNetX MNXR58251

15. L-histidinal:NAD+ oxidoreductase
   Water + L-Histidinal + Nicotinamide adenine dinucleotide -> 2 proton + L-histidine + Nicotinamide adenine dinucleotide - reduced  (cytosol)
   Genes: WUY_RS17065
   MetaNetX MNXR59227

16. Imidazole Acetaldeyde Dehydrogenase, EC 1.2.1.3
   Water + imidazole-4-acetaldehyde + Nicotinamide adenine dinucleotide -> 2 proton + imidazol-4-ylacetate + Nicotinamide adenine dinucleotide - reduced  (cytosol)
   Genes: WUY_RS13450 or WUY_RS14345
   Rhea 31062; KEGG R04065; MetaNetX MNXR95745

17. iad[c] amidohydrolase, EC 3.5.1.4
   Water + Indole-3-acetamide -> indole-3-acetate + Ammonium  (cytosol)
   Genes: WUY_RS13885
   MetaNetX MNXR81679